Methionine Biosynthesis in Thiobacillus denitrificans ATCC 25259
Subsystem of Thiobacillus_denitrificans_ATCC_25259_SEED_model (yw595/SEED), a genome-scale metabolic model of Thiobacillus denitrificans ATCC 25259. It holds 14 reactions and 10 genes.

1. O-Acetyl-L-homoserine acetate-lyase (adding methanethiol) (rxn06078), EC 2.5.1.49
   H2S2O3 + O-Acetyl-L-homoserine + trdrd ⇌ Acetate + Sulfite + Homocysteine + trdox  (cytosol)
   Genes: peg.2004

2. cysteine synthase (Thiosulfate) (rxn05733), EC 4.2.99.8
   H2S2O3 + O-Acetyl-L-serine + trdrd ⇌ Acetate + Sulfite + L-Cysteine + trdox  (cytosol)
   Genes: peg.642

3. S-Adenosyl-L-homocysteine hydrolase (rxn00141), EC 3.3.1.1
   H2O + S-Adenosyl-homocysteine ⇌ Homocysteine + Adenosine  (cytosol)
   Genes: peg.2592

4. 5-Methyltetrahydrofolate:L-homocysteine S-methyltransferase (rxn00693), EC 2.1.1.14
   Homocysteine + 5-Methyltetrahydrofolate ⇌ L-Methionine + Tetrahydrofolate  (cytosol)
   Genes: peg.300

5. 5-Methyltetrahydropteroyltri-L-glutamate:L-homocysteine (rxn03052), EC 2.1.1.14
   Homocysteine + 5-Methyltetrahydropteroyltri-L-glutamate ⇌ L-Methionine + Tetrahydropteroyltri-L-glutamate  (cytosol)
   Genes: peg.2307

6. ATP:L-methione S-adenosyltransferase (rxn00126), EC 2.5.1.6
   H2O + ATP + L-Methionine → Phosphate + PPi + S-Adenosyl-L-methionine  (cytosol)
   Genes: peg.2594

7. O-Succinyl-L-homoserine succinate-lyase (adding cysteine) (rxn05957), EC 2.5.1.48
   H2S + O-Succinyl-L-homoserine ⇌ Succinate + H+ + Homocysteine  (cytosol)
   Genes: peg.2004

8. 5-methyltetrahydrofolate:NAD+ oxidoreductase (rxn04954), EC 1.5.1.20
   NAD + 5-Methyltetrahydrofolate ⇌ NADH + H+ + 5-10-Methylenetetrahydrofolate  (cytosol)
   Genes: peg.2590

9. 5-methyltetrahydrofolate:NADP+ oxidoreductase (rxn00910), EC 1.5.1.20
   NADP + 5-Methyltetrahydrofolate ⇌ NADPH + H+ + 5-10-Methylenetetrahydrofolate  (cytosol)
   Genes: peg.2590

10. L-Homoserine:NADP+ oxidoreductase (rxn01302), EC 1.1.1.3
   NADP + L-Homoserine ⇌ NADPH + H+ + L-Aspartate4-semialdehyde  (cytosol)
   Genes: peg.229

11. O-Acetyl-L-homoserine acetate-lyase (adding methanethiol) (rxn00952), EC 2.5.1.49
   H2S + O-Acetyl-L-homoserine → Acetate + H+ + Homocysteine  (cytosol)
   Genes: peg.2004

12. serine O-acetyltransferase (rxn00423), EC 2.3.1.30
   Acetyl-CoA + L-Serine → CoA + O-Acetyl-L-serine  (cytosol)
   Genes: peg.1162

13. O3-Acetyl-L-serine acetate-lyase (adding hydrogen sulfide) (rxn00649), EC 2.5.1.65
   H2S + O-Acetyl-L-serine → Acetate + H+ + L-Cysteine  (cytosol)
   Genes: peg.642

14. Succinyl-CoA:L-homoserine O-succinyltransferase (rxn01304), EC 2.3.1.46
   Succinyl-CoA + L-Homoserine → CoA + O-Succinyl-L-homoserine  (cytosol)
   Genes: peg.311